A KEGG organism pathway
Organism: Sulfitobacter sp. LC.270.F.C4 (Prokaryotes > Bacteria > Alphaproteobacteria > Sulfitobacter)
The steps and any description are KEGG's general ones. This genome's genes are matched to them by orthology.
Only part of this genome's gene assignments is listed here.

Reactions
- Succinate + Quinone => Fumarate + Hydroquinone. Quinone + Succinate <=> Hydroquinone + Fumarate (R02164, EC 1.3.5.1). Catalysed by succinate dehydrogenase flavoprotein subunit: sdhA (R1T45_18060).
- Ubiquinone + NADH + H+ => Ubiquinol + NAD+. Ubiquinone + NADH + H+ + 4 H+ <=> Ubiquinol + NAD+ + 4 H+ (R11945, EC 7.1.1.2). Catalysed by NADH-quinone oxidoreductase subunit F: nuoF (R1T45_11675); NADH-quinone oxidoreductase subunit H: nuoH (R1T45_11700); NADH-quinone oxidoreductase subunit I: nuoI (R1T45_11705); NADH-quinone oxidoreductase subunit K: nuoK (R1T45_11720); NADH-quinone oxidoreductase subunit L: nuoL (R1T45_11725); NADH-quinone oxidoreductase subunit M: R1T45_11730.

Other genes on the map
- petB (R1T45_06310): ubiquinol-cytochrome c reductase cytochrome b subunit [K00412]
- atpA (R1T45_08780): F-type H+/Na+-transporting ATPase subunit alpha [K02111; EC 7.1.2.2, 7.2.2.1]
- atpD (R1T45_08790): F-type H+/Na+-transporting ATPase subunit beta [K02112; EC 7.1.2.2, 7.2.2.1]
- ctaD (R1T45_16160): cytochrome c oxidase subunit I [K02274; EC 7.1.1.9]

Name of this pathway: Oxidative phosphorylation - Sulfitobacter sp. LC.270.F.C4
KEGG pathway slcz00190
Class: Metabolism > Energy metabolism

Modules complete in this genome
- Succinate dehydrogenase, prokaryotes (M00149)
